AGORA2 Staphylococcus epidermidis NIHLM087: Ubiquinone and other terpenoid-quinone biosynthesis
Organism: Staphylococcus epidermidis NIHLM087
24 reactions and 10 genes.

1. Chorismate pyruvate lyase (CHRPL), EC 4.1.3.40
   chorismate → 4-hydroxybenzoate + Pyruvate  (cytosol)
   MetaNetX MNXR1161

2. Hydroxybenzoate octaprenyltransferase (HBZOPT), EC 2.5.1.39
   4-hydroxybenzoate + all-trans-Octaprenyl diphosphate → 3-Octaprenyl-4-hydroxybenzoate + Diphosphate  (cytosol)
   MetaNetX MNXR55621

3. Octaprenyl-hydroxybenzoate decarboxylase (OPHBDC), EC 4.1.1.-
   3-Octaprenyl-4-hydroxybenzoate + proton → 2-Octaprenylphenol + Carbon dioxide  (cytosol)
   MetaNetX MNXR3978

4. 2-Octaprenylphenol hydroxylase (anaerobic) (OPHHX3)
   2-Octaprenylphenol + 2 ATP + 3 Water + Nicotinamide adenine dinucleotide → 2-Octaprenyl-6-hydroxyphenol + 2 ADP + 3 proton + Nicotinamide adenine dinucleotide - reduced + 2 hydrogenphosphate  (cytosol)
   MetaNetX MNXR3981

5. 2-octaprenyl-6-hydroxyphenol methylase (OHPHM), EC 2.1.1.222, 2.1.1.64
   2-Octaprenyl-6-hydroxyphenol + S-Adenosyl-L-methionine → 2-Octaprenyl-6-methoxyphenol + S-Adenosyl-L-homocysteine + proton  (cytosol)
   MetaNetX MNXR3953

6. 2-octaprenyl-6-methoxyphenol hydroxylase (anaerobic) (OMPHHX3), EC 1.14.13.-
   2-Octaprenyl-6-methoxyphenol + 2 ATP + 3 Water + Nicotinamide adenine dinucleotide → 2-Octaprenyl-6-methoxy-1,4-benzoquinol + 2 ADP + 3 proton + Nicotinamide adenine dinucleotide - reduced + 2 hydrogenphosphate  (cytosol)

7. 2-Octaprenyl-6-methoxy-benzoquinol methylase (OMBZLM), EC 2.1.1.201
   2-Octaprenyl-6-methoxy-1,4-benzoquinol + S-Adenosyl-L-methionine → 2-Octaprenyl-3-methyl-6-methoxy- 1,4-benzoquinol + S-Adenosyl-L-homocysteine + proton  (cytosol)
   MetaNetX MNXR69584

8. 2-Octaprenyl-3-methyl-6-methoxy-1,4-benzoquinol hydroxylase (anaerobic) (OMMBLHX3), EC 1.14.13.-
   2-Octaprenyl-3-methyl-6-methoxy- 1,4-benzoquinol + 2 ATP + 3 Water + Nicotinamide adenine dinucleotide → 2-Octaprenyl-3-methyl-5-hydroxy-6-methoxy-1,4-benzoquinol + 2 ADP + 3 proton + Nicotinamide adenine dinucleotide - reduced + 2 hydrogenphosphate  (cytosol)
   MetaNetX MNXR69587

9. 3-Dimethylubiquinonol 3-methyltransferase (DMQMT), EC 2.1.1.64
   2-Octaprenyl-3-methyl-5-hydroxy-6-methoxy-1,4-benzoquinol + S-Adenosyl-L-methionine → S-Adenosyl-L-homocysteine + proton + Ubiquinol-8  (cytosol)
   MetaNetX MNXR1632

10. S-adenosylmethione,2-demthylmenaquinone methyltransferase (menaquinone 7) (AMMQT72)
   S-Adenosyl-L-homocysteine + Menaquinol 7 + Nicotinamide adenine dinucleotide phosphate → 2-Demethylmenaquinone 7 + S-Adenosyl-L-methionine + Nicotinamide adenine dinucleotide phosphate - reduced  (cytosol)
   MetaNetX MNXR93929

11. 1,4-dihydroxy-2-naphthoate polyprenyltransferase (DHNAOT7), EC 2.5.1.74
   2-Demethylmenaquinone 7 + Carbon dioxide + Nicotinamide adenine dinucleotide - reduced + Diphosphate → 1,4-Dihydroxy-2-naphthoate + all-trans-Heptaprenyl diphosphate + Nicotinamide adenine dinucleotide  (cytosol)
   MetaNetX MNXR79883

12. 1,4-dihydroxy-2-naphthoate octaprenyltransferase (DHNAOT)
   1,4-Dihydroxy-2-naphthoate + all-trans-Octaprenyl diphosphate → 2-Demethylmenaquinone 8 + Carbon dioxide + proton + Diphosphate  (cytosol)
   Genes: 979201.3.42.peg

13. S-adenosylmethione:2-demthylmenaquinone methyltransferase (menaquinone 8) (AMMQT8r)
   2-Demethylmenaquinone 8 + S-Adenosyl-L-methionine ⇌ S-Adenosyl-L-homocysteine + proton + Menaquinone 8  (cytosol)
   Genes: 979201.3.825.peg
   MetaNetX MNXR68360

14. 1,4-dihydroxy-2-naphthoate octaprenyltransferase (DHNAOT4), EC 2.5.1.74
   1,4-Dihydroxy-2-naphthoate + proton + all-trans-Octaprenyl diphosphate → 2-Demethylmenaquinol 8 + Carbon dioxide + Diphosphate  (cytosol)
   MetaNetX MNXR55224

15. S-adenosylmethione:2-demthylmenaquinole methyltransferase (menaquinone 8) (AMMQLT8), EC 2.1.1.163
   2-Demethylmenaquinol 8 + S-Adenosyl-L-methionine → S-Adenosyl-L-homocysteine + proton + Menaquinol 8  (cytosol)
   MetaNetX MNXR710

16. 2 succinyl 6 hydroxy 2 4 cyclohexadiene 1 carboxylate synthase (2S6HCC), EC 4.2.99.20, 2.2.1.9
   2-Oxoglutarate + proton + Isochorismate ⇌ 2-Succinyl-6-hydroxy-2,4-cyclohexadiene-1-carboxylate + Carbon dioxide + Pyruvate  (cytosol)
   MetaNetX MNXR27537

17. O-succinylbenzoate-CoA synthase (SUCBZS), EC 4.2.1.-
   2-Succinyl-6-hydroxy-2,4-cyclohexadiene-1-carboxylate → Water + o-Succinylbenzoate  (cytosol)
   Genes: 979201.3.1404.peg
   MetaNetX MNXR4945

18. o-succinylbenzoate-CoA ligase (SUCBZL), EC 6.2.1.26
   ATP + Coenzyme A + o-Succinylbenzoate → AMP + Diphosphate + O-Succinylbenzoyl-CoA  (cytosol)
   Genes: 979201.3.1403.peg
   MetaNetX MNXR4944

19. 1,4-dihydroxy-2-naphthoyl-CoA synthase (DHNAS)
   proton + O-Succinylbenzoyl-CoA → 1,4-Dihydroxy-2-naphthoyl-CoA + Water  (cytosol)
   Genes: HMPREF9993_RS00200

20. 1,4-dihydroxy-2-naphthoyl-CoA hydrolase (NCOAH)
   1,4-Dihydroxy-2-naphthoyl-CoA + Water → Coenzyme A + 1,4-Dihydroxy-2-naphthoate + proton  (cytosol)
   Genes: 979201.3.188.peg

21. naphthoate synthase (NPHS), EC 4.1.3.36
   O-Succinylbenzoyl-CoA → Coenzyme A + 1,4-Dihydroxy-2-naphthoate  (cytosol)
   Genes: 979201.3.38.peg
   MetaNetX MNXR3857

22. isochorismate synthase (ICHORS), EC 5.4.99.6
   chorismate ⇌ Isochorismate  (cytosol)
   Genes: 979201.3.41.peg
   MetaNetX MNXR3070

23. 2-succinyl-5-enolpyruvyl-6-hydroxy-3-cyclohexene-1-carboxylic-acid synthase (SEPHCHS), EC 2.2.1.9
   2-Oxoglutarate + proton + Isochorismate → 2-Succinyl-5-enolpyruvyl-6-hydroxy-3-cyclohexene-1-carboxylate + Carbon dioxide  (cytosol)
   Genes: 979201.3.40.peg
   MetaNetX MNXR57284

24. 2-succinyl-6-hydroxy-2,4-cyclohexadiene-1-carboxylate synthase (SHCHCS3), EC 4.2.99.20
   2-Succinyl-5-enolpyruvyl-6-hydroxy-3-cyclohexene-1-carboxylate → 2-Succinyl-6-hydroxy-2,4-cyclohexadiene-1-carboxylate + Pyruvate  (cytosol)
   Genes: 979201.3.39.peg
   MetaNetX MNXR57288